Pathway: Glycerolipid metabolism - Bacillus pumilus MTCC B6033
KEGG pathway bpum00561
Organism: Bacillus pumilus MTCC B6033 (Prokaryotes > Bacteria > Bacilli > Bacillus)
The steps and any description are KEGG's general ones. This genome's genes are matched to them by orthology.
Only part of this genome's gene assignments is listed here.
Class: Metabolism > Lipid metabolism

## Acylglycerol degradation (module M00098, partly present)
1. Triacylglycerol => 1,2-Diacyl-sn-glycerol. Triacylglycerol + H2O <=> 1,2-Diacyl-sn-glycerol + Fatty acid (R02250, EC 3.1.1.3). Catalysed by triacylglycerol lipase: BW16_14105.
2. 1,2-Diacyl-sn-glycerol => 1-Acylglycerol. 1,2-Diacyl-sn-glycerol + H2O <=> 1-Acylglycerol + Fatty acid (R02687, EC 3.1.1.3). Catalysed by triacylglycerol lipase: BW16_14105.
3. 1-Acylglycerol => Glycerol. Reaction R01351.

## Further reactions
* 1-Acyl-sn-glycerol 3-phosphate => Phosphatidate. Phosphatidate + CoA <=> 1-Acyl-sn-glycerol 3-phosphate + Acyl-CoA (R02241, EC 2.3.1.51). Catalysed by 1-acyl-sn-glycerol-3-phosphate acyltransferase: BW16_04895.
* Glycerol => sn-Glycerol 3-phosphate. ATP + Glycerol <=> ADP + sn-Glycerol 3-phosphate (R00847, EC 2.7.1.30). Catalysed by glycerol kinase: glpK (BW16_04810).
* Acyl phosphate + sn-Glycerol 3-phosphate => 1-Acyl-sn-glycerol 3-phosphate. Acyl phosphate + sn-Glycerol 3-phosphate <=> 1-Acyl-sn-glycerol 3-phosphate + Orthophosphate (R12241, EC 2.3.1.275). Catalysed by acyl phosphate:glycerol-3-phosphate acyltransferase: BW16_09405.
* 1,2-Diacyl-sn-glycerol => Phosphatidate. ATP + 1,2-Diacyl-sn-glycerol <=> ADP + Phosphatidate (R02240, EC 2.7.1.107). Catalysed by diacylglycerol kinase (ATP): BW16_03495.
* 1,2-Diacyl-sn-glycerol => 3-D-Glucosyl-1,2-diacylglycerol. UDP-glucose + 1,2-Diacyl-sn-glycerol <=> UDP + 3-D-Glucosyl-1,2-diacylglycerol (R02689, EC 2.4.1.315). Catalysed by processive 1,2-diacylglycerol beta-glucosyltransferase: BW16_10550.
* 3-D-Glucosyl-1,2-diacylglycerol => Diglucosyldiacylglycerol. 3-D-Glucosyl-1,2-diacylglycerol + UDP-glucose <=> Diglucosyldiacylglycerol + UDP (R04377, EC 2.4.1.315). Catalysed by processive 1,2-diacylglycerol beta-glucosyltransferase: BW16_10550.
* Diglucosyldiacylglycerol => Glycerophosphoglycoglycerolipid. Phosphatidylglycerol + Diglucosyldiacylglycerol <=> 1,2-Diacyl-sn-glycerol + Glycerophosphoglycoglycerolipid (R05081, EC 2.7.8.20). Catalysed by lipoteichoic acid synthase: BW16_03855, BW16_04580, BW16_11995, BW16_16160.
* Digalactosyl-diacylglycerol => 1,2-Diacyl-3-beta-D-galactosyl-sn-glycerol. Digalactosyl-diacylglycerol + H2O <=> 1,2-Diacyl-3-beta-D-galactosyl-sn-glycerol + D-Galactose (R04470, EC 3.2.1.22). Catalysed by alpha-galactosidase: BW16_09605.
* alpha-Kojibiosyldiacylglycerol => Glycerophosphoglycoglycerolipid. Phosphatidylglycerol + alpha-Kojibiosyldiacylglycerol <=> 1,2-Diacyl-sn-glycerol + Glycerophosphoglycoglycerolipid (R10849, EC 2.7.8.20). Catalysed by lipoteichoic acid synthase: BW16_03855, BW16_04580, BW16_11995, BW16_16160.
* D-Glyceraldehyde <=> D-Glycerate. D-Glyceraldehyde + NAD+ + H2O <=> D-Glycerate + NADH + H+ (R01752, EC 1.2.1.3). Catalysed by aldehyde dehydrogenase (NAD+): BW16_09750, BW16_10190, BW16_18275.
* D-Glycerate => 2-Phospho-D-glycerate. D-Glycerate + ATP <=> 2-Phospho-D-glycerate + ADP (R08572, EC 2.7.1.165). Catalysed by glycerate 2-kinase: BW16_19245.
* Acyl-[acyl-carrier protein] => Acyl phosphate. Acyl-[acyl-carrier protein] + Orthophosphate <=> Acyl phosphate + Acyl-carrier protein (R12240, EC 2.3.1.274). Catalysed by phosphate acyltransferase: BW16_08305.
